Escherichia_16 (cgj-tang/MAMBO_MCMC_run): Sphingolipid metabolism
Organism: Escherichia coli 83972
4 reactions and 3 genes.
The model file names no subsystems; reactions are grouped by the subsystem or pathway that their identifiers have in BiGG, VMH, KEGG or MetaCyc, so a group may be only a fragment of its pathway.

- H2O + LacCer ⇌ Galactose + Glucocerebroside in the cytosol_0. beta-D-Galactosyl-1,4-beta-D-glucosylceramide galactohydrolase (EC 3.2.1.23), encoded by fig|525281.3.peg.2555.
- H2O + LacCer ⇌ beta D-Galactose + Glucocerebroside in the cytosol_0. beta-D-Galactosyl-1,4-beta-D-glucosylceramide galactohydrolase (EC 3.2.1.23), encoded by fig|525281.3.peg.2555.
- Ceramide + Lecithin ⇌ Sphingomyelin + 1,2-Diacyl-sn-glycerol in the cytosol_0. ceramide:phosphatidylcholine cholinephosphotransferase (EC 2.7.8.27), encoded by fig|525281.3.peg.4064.
- H2O + Sphingomyelin ⇌ H+ + Ceramide + Phosphocholine in the cytosol_0. Sphingomyelin cholinephosphohydrolase (EC 3.1.4.12), encoded by fig|525281.3.peg.1649.

Genes: fig|525281.3.peg.2555, fig|525281.3.peg.4064, fig|525281.3.peg.1649